# Degradation of aromatic compounds - Virgibacillus sp. 6R
KEGG pathway vig01220
Organism: Virgibacillus sp. 6R (Prokaryotes > Bacteria > Bacilli > Virgibacillus)
Projected from a reference pathway through KEGG orthologs, so not all of it need apply to this organism.
Class: Pathway map

Catechol meta-cleavage, catechol => acetyl-CoA / 4-methylcatechol => propanoyl-CoA (module M00569, complete in this genome)
1) Catechol => 2-Hydroxymuconate semialdehyde. Catechol + Oxygen <=> 2-Hydroxymuconate semialdehyde (R00816, EC 1.13.11.2). Catalysed by catechol 2,3-dioxygenase: BKP57_09410.
2) 2-Hydroxymuconate semialdehyde => 2-Hydroxymuconate. 2-Hydroxymuconate semialdehyde + NAD+ + H2O <=> 2-Hydroxymuconate + NADH + H+ (R02762, EC 1.2.1.85). Catalysed by aminomuconate-semialdehyde/2-hydroxymuconate-6-semialdehyde dehydrogenase: BKP57_09395.
3) 2-Hydroxymuconate <=> gamma-Oxalocrotonate (R03966, EC 5.3.2.6). Catalysed by 4-oxalocrotonate tautomerase: BKP57_09370.
4) gamma-Oxalocrotonate => 2-Hydroxy-2,4-pentadienoate. gamma-Oxalocrotonate <=> 2-Hydroxy-2,4-pentadienoate + CO2 (R02602, EC 4.1.1.77). Catalysed by 2-oxo-3-hexenedioate decarboxylase: BKP57_09375.
5) 2-Hydroxy-2,4-pentadienoate => 4-Hydroxy-2-oxopentanoate. 2-Hydroxy-2,4-pentadienoate + H2O <=> 4-Hydroxy-2-oxopentanoate (R02601, EC 4.2.1.80). Catalysed by 2-keto-4-pentenoate hydratase: BKP57_09390.
6) 4-Hydroxy-2-oxopentanoate => Pyruvate + Acetaldehyde. Acetaldehyde + Pyruvate <=> 4-Hydroxy-2-oxopentanoate (R00750, EC 4.1.3.39). Catalysed by 4-hydroxy 2-oxovalerate aldolase: BKP57_09380.
7) Acetaldehyde => Acetyl-CoA. Acetaldehyde + CoA + NAD+ <=> Acetyl-CoA + NADH + H+ (R00228, EC 1.2.1.10). Catalysed by acetaldehyde dehydrogenase / alcohol dehydrogenase: BKP57_02910; acetaldehyde/propanal dehydrogenase: BKP57_09385.
8) New starting compound: 4-Methylcatechol => 2-Hydroxy-5-methyl-cis,cis-muconic semialdehyde. 4-Methylcatechol + Oxygen <=> 2-Hydroxy-5-methyl-cis,cis-muconic semialdehyde (R05295, EC 1.13.11.2). Catalysed by catechol 2,3-dioxygenase: BKP57_09410.
9) 2-Hydroxy-5-methyl-cis,cis-muconic semialdehyde => 2-Hydroxy-5-methyl-cis,cis-muconate. 2-Hydroxy-5-methyl-cis,cis-muconic semialdehyde + NAD+ + H2O <=> 2-Hydroxy-5-methyl-cis,cis-muconate + NADH + H+ (R05353, EC 1.2.1.85). Catalysed by aminomuconate-semialdehyde/2-hydroxymuconate-6-semialdehyde dehydrogenase: BKP57_09395.
10) 2-Hydroxy-5-methyl-cis,cis-muconate <=> 2-Oxo-5-methyl-cis-muconate (R05389, EC 5.3.2.6). Catalysed by 4-oxalocrotonate tautomerase: BKP57_09370.
11) 2-Oxo-5-methyl-cis-muconate => 2-Hydroxy-cis-hex-2,4-dienoate. 2-Oxo-5-methyl-cis-muconate <=> 2-Hydroxy-cis-hex-2,4-dienoate + CO2 (R05374, EC 4.1.1.77). Catalysed by 2-oxo-3-hexenedioate decarboxylase: BKP57_09375.
12) 2-Hydroxy-cis-hex-2,4-dienoate => 4-Hydroxy-2-oxohexanoic acid. Reaction R05864. No gene is listed for this step.
13) 4-Hydroxy-2-oxohexanoic acid => Pyruvate + Propanal. Reaction R05298. No gene is listed for this step.
14) Propanal => Propanoyl-CoA. Propanal + NAD+ + CoA <=> Propanoyl-CoA + NADH + H+ (R09097, EC 1.2.1.87). Catalysed by acetaldehyde/propanal dehydrogenase: BKP57_09385.

Homoprotocatechuate degradation, homoprotocatechuate => 2-oxohept-3-enedioate (module M00533, partly present)
1) 3,4-Dihydroxyphenylacetate => 2-Hydroxy-5-carboxymethylmuconate semialdehyde. Reaction R03303. No gene is listed for this step.
2) 2-Hydroxy-5-carboxymethylmuconate semialdehyde => 5-Carboxymethyl-2-hydroxymuconate. 2-Hydroxy-5-carboxymethylmuconate semialdehyde + NAD+ + H2O <=> 5-Carboxymethyl-2-hydroxymuconate + NADH + H+ (R04418, EC 1.2.1.60). Catalysed by 5-carboxymethyl-2-hydroxymuconic-semialdehyde dehydrogenase: BKP57_18435.
3) 5-Carboxymethyl-2-hydroxymuconate <=> 5-Carboxy-2-oxohept-3-enedioate (R04379, EC 5.3.3.10). Catalysed by 5-carboxymethyl-2-hydroxymuconate isomerase: BKP57_18460.
4) 5-Carboxy-2-oxohept-3-enedioate => 2-Hydroxyhepta-2,4-dienedioate. 5-Carboxy-2-oxohept-3-enedioate <=> 2-Hydroxyhepta-2,4-dienedioate + CO2 (R04380, EC 4.1.1.68). Catalysed by 5-oxopent-3-ene-1,2,5-tricarboxylate decarboxylase / 2-hydroxyhepta-2,4-diene-1,7-dioate isomerase: BKP57_18450, BKP57_18455.
5) 2-Hydroxyhepta-2,4-dienedioate => 2-Oxohept-3-enedioate. 2-Oxohept-3-enedioate <=> 2-Hydroxyhepta-2,4-dienedioate (R04134, EC 5.3.3.-). Catalysed by 5-oxopent-3-ene-1,2,5-tricarboxylate decarboxylase / 2-hydroxyhepta-2,4-diene-1,7-dioate isomerase: BKP57_18450, BKP57_18455.

Further reactions
trans-3-Hydroxycinnamate => trans-2,3-Dihydroxycinnamate. trans-3-Hydroxycinnamate + Oxygen + NADH + H+ <=> trans-2,3-Dihydroxycinnamate + H2O + NAD+ (R06787, EC 1.14.13.127). Catalysed by 3-(3-hydroxy-phenyl)propionate hydroxylase: BKP57_15280.
p-Cumate => cis-2,3-Dihydroxy-2,3-dihydro-p-cumate. p-Cumate + Oxygen + NADH + H+ <=> cis-2,3-Dihydroxy-2,3-dihydro-p-cumate + NAD+ (R05247, EC 1.14.12.25). Catalysed by p-cumate 2,3-dioxygenase subunit alpha: BKP57_09425; p-cumate 2,3-dioxygenase subunit beta: BKP57_09420.
cis-2,3-Dihydroxy-2,3-dihydro-p-cumate => 2,3-Dihydroxy-p-cumate. cis-2,3-Dihydroxy-2,3-dihydro-p-cumate + NAD+ <=> 2,3-Dihydroxy-p-cumate + NADH + H+ (R05240, EC 1.3.1.58). Catalysed by 2,3-dihydroxy-2,3-dihydro-p-cumate dehydrogenase: BKP57_09430.
2,3-Dihydroxytoluene => 2-Hydroxy-6-keto-2,4-heptadienoate. 2,3-Dihydroxytoluene + Oxygen <=> 2-Hydroxy-6-keto-2,4-heptadienoate (R04089, EC 1.13.11.2). Catalysed by catechol 2,3-dioxygenase: BKP57_09410.
4-Hydroxyphenylacetate => 3,4-Dihydroxyphenylacetate. 4-Hydroxyphenylacetate + Oxygen + NADH + H+ <=> 3,4-Dihydroxyphenylacetate + NAD+ + H2O (R02698, EC 1.14.14.9). Catalysed by 4-hydroxyphenylacetate 3-monooxygenase: BKP57_18425.
3-Vinylcatechol => 2-Hydroxy-6-oxoocta-2,4,7-trienoate. 3-Vinylcatechol + Oxygen <=> 2-Hydroxy-6-oxoocta-2,4,7-trienoate (R05404, EC 1.13.11.2). Catalysed by catechol 2,3-dioxygenase: BKP57_09410.
3-(3-Hydroxyphenyl)propanoic acid => 3-(2,3-Dihydroxyphenyl)propanoate. 3-(3-Hydroxyphenyl)propanoic acid + Oxygen + NADH + H+ <=> 3-(2,3-Dihydroxyphenyl)propanoate + H2O + NAD+ (R06786, EC 1.14.13.127). Catalysed by 3-(3-hydroxy-phenyl)propionate hydroxylase: BKP57_15280.
1-Hydroxymethylnaphthalene => 1-Naphthaldehyde. 1-Hydroxymethylnaphthalene + NAD+ <=> 1-Naphthaldehyde + NADH + H+ (R06917, EC 1.1.1.1). Catalysed by acetaldehyde dehydrogenase / alcohol dehydrogenase: BKP57_02910; alcohol dehydrogenase: BKP57_12765.
(2-Naphthyl)methanol => 2-Naphthaldehyde. (2-Naphthyl)methanol + NAD+ <=> 2-Naphthaldehyde + NADH + H+ (R06927, EC 1.1.1.1). Catalysed by acetaldehyde dehydrogenase / alcohol dehydrogenase: BKP57_02910; alcohol dehydrogenase: BKP57_12765.

Modules complete in this genome
Catechol meta-cleavage, catechol => acetyl-CoA / 4-methylcatechol => propanoyl-CoA (M00569)
